# Biotin metabolism - Rhodococcus sp. RDE2
KEGG pathway rhrd00780
Organism: Rhodococcus sp. RDE2 (Prokaryotes > Bacteria > Actinomycetota > Rhodococcus)
Projected from a reference pathway through KEGG orthologs, so not all of it need apply to this organism.
Only part of this genome's gene assignments is listed here.
Class: Metabolism > Metabolism of cofactors and vitamins

Biotin biosynthesis, pimeloyl-ACP/CoA => biotin (module M00123, complete in this genome):
1) Pimeloyl-[acyl-carrier protein] => 8-Amino-7-oxononanoate. Pimeloyl-[acyl-carrier protein] + L-Alanine <=> 8-Amino-7-oxononanoate + Acyl-carrier protein + CO2 (R10124, EC 2.3.1.47). Catalysed by 8-amino-7-oxononanoate synthase: bioF (RDE2_29410).
2) New starting compound: Pimeloyl-CoA => 8-Amino-7-oxononanoate. Pimeloyl-CoA + L-Alanine <=> 8-Amino-7-oxononanoate + CoA + CO2 (R03210, EC 2.3.1.47). Catalysed by 8-amino-7-oxononanoate synthase: bioF.
3) 8-Amino-7-oxononanoate => 7,8-Diaminononanoate. S-Adenosyl-L-methionine + 8-Amino-7-oxononanoate <=> S-Adenosyl-4-methylthio-2-oxobutanoate + 7,8-Diaminononanoate (R03231, EC 2.6.1.62). Catalysed by adenosylmethionine---8-amino-7-oxononanoate aminotransferase: bioA (RDE2_29430).
4) 7,8-Diaminononanoate => Dethiobiotin. ATP + 7,8-Diaminononanoate + CO2 <=> ADP + Orthophosphate + Dethiobiotin (R03182, EC 6.3.3.3). Catalysed by dethiobiotin synthetase: bioD (RDE2_29400).
5) Dethiobiotin => Biotin. Dethiobiotin + Sulfur donor + 2 S-Adenosyl-L-methionine + 2 e- + 2 H+ <=> Biotin + 2 L-Methionine + 2 5'-Deoxyadenosine (R01078, EC 2.8.1.6). Catalysed by biotin synthase: bioB (RDE2_29270).

Further reactions:
- 8-Amino-7-(carboxyamino)nonanoate => Dethiobiotin. 8-Amino-7-(carboxyamino)nonanoate + ATP <=> Dethiobiotin + ADP + Orthophosphate (R12934, EC 6.3.3.3). Catalysed by dethiobiotin synthetase: bioD.
- Biotin => Biotinyl-5'-AMP. ATP + Biotin <=> Diphosphate + Biotinyl-5'-AMP (R01074, EC 6.3.4.15). Catalysed by BirA family transcriptional regulator, biotin operon repressor / biotin---[acetyl-CoA-carboxylase] ligase: RDE2_33740.
- Biotinyl-5'-AMP => Holo-[carboxylase]. Biotinyl-5'-AMP + Apo-[carboxylase] <=> AMP + Holo-[carboxylase] (R05145, EC 6.3.4.15). Catalysed by BirA family transcriptional regulator, biotin operon repressor / biotin---[acetyl-CoA-carboxylase] ligase: RDE2_33740.
- Biotin sulfoxide => Biotin. Biotin sulfoxide + NADPH + H+ <=> Biotin + NADP+ + H2O (R10127, EC 1.-.-.-). Catalysed by biotin/methionine sulfoxide reductase: RDE2_21030.

Modules complete in this genome:
- Biotin biosynthesis, pimeloyl-ACP/CoA => biotin (M00123)
